Porphyrin and chlorophyll metabolism in Caldilinea aerophila (strain DSM 14535 / JCM 11387 / NBRC 104270 / STL-6-O1)
Subsystem of Path2Models BMID000000141907, a genome-scale metabolic model of Caldilinea aerophila (strain DSM 14535 / JCM 11387 / NBRC 104270 / STL-6-O1). It holds 45 reactions and 34 genes.
The model assigns no subsystems; reactions are grouped by the KEGG pathway of their KEGG reaction, so a group may be only a fragment of its pathway. Arrows are two-way because the pipeline did not curate directions.

1. protoheme IX farnesyltransferase, EC 2.5.1.-
   H2O + heme b + Farnesyl diphosphate <=> diphosphate(3-) + ferroheme o  (intracellular)
   Genes: CLDAP_10550

2. R07412
   ferroheme o <=> heme a  (intracellular)
   Genes: CLDAP_40460

3. L-glutamate:tRNA(Glu) ligase (AMP-forming), EC 6.1.1.17, 6.1.1.24
   ATP + L-glutamate + tRNA(Glu) <=> diphosphate(3-) + AMP + L-glutamyl-tRNA(Glu)  (intracellular)
   Genes: CLDAP_17380

4. L-glutamate-semialdehyde: NADP+ oxidoreductase(L-glutamyl-tRNA(Glu)-forming), EC 1.2.1.70
   H(+) + NADPH + L-glutamyl-tRNA(Glu) <=> (S)-4-amino-5-oxopentanoic acid zwitterion + NADP(+) + tRNA(Glu)  (intracellular)
   Genes: CLDAP_19090

5. (S)-4-Amino-5-oxopentanoate 4,5-aminomutase, EC 5.4.3.8
   5-aminolevulinate <=> (S)-4-amino-5-oxopentanoic acid zwitterion  (intracellular)
   Genes: CLDAP_19140 or CLDAP_37580

6. R05222, EC 2.7.7.62
   H(+) + GTP + adenosylcobinamide phosphate(1-) <=> diphosphate(3-) + adenosylcobinamide-GDP  (intracellular)
   Genes: CLDAP_13470

7. R05223, EC 2.7.8.26
   H(+) + GMP(3-) + adenosylcobalamin <=> adenosylcobinamide-GDP + alpha-ribazole  (intracellular)
   Genes: CLDAP_35950

8. protoheme ferro-lyase (protoporphyrin-forming), EC 4.99.1.1
   2 H(+) + heme b <=> Fe(2+) + Protoporphyrin  (intracellular)
   Genes: CLDAP_19080

9. Fe(II):oxygen oxidoreductase, EC 1.16.3.1
   4 H(+) + 4 Fe(2+) + dioxygen <=> 4 Fe(3+) + 2 H2O  (intracellular)
   Genes: CLDAP_30140

10. S-Adenosyl-L-methionine:uroporphyrin-III C-methyltransferase, EC 4.99.1.4
   H(+) + 2 H(+) + siroheme <=> Fe(2+) + sirohydrochlorin  (intracellular)
   Genes: CLDAP_18780

11. S-Adenosyl-L-methionine:uroporphyrin-III C-methyltransferase, EC 1.3.1.76, 2.1.1.107
   H(+) + NADH(2-) + sirohydrochlorin <=> NAD(+) + dihydrosirohydrochlorin  (intracellular)
   Genes: CLDAP_18780

12. S-adenosyl-L-methionine:uroporphyrin-III C-methyltransferase, EC 2.1.1.107
   H(+) + 2 S-adenosyl-L-homocysteine + dihydrosirohydrochlorin <=> 2 S-adenosyl-L-methionine + uroporphyrinogen III(8-)  (intracellular)
   Genes: CLDAP_18770 or CLDAP_23860

13. coproporphyrinogen-III:S-adenosyl-L-methionine oxidoreductase(decarboxylating), EC 1.3.99.22
   2 CO(2) + 2 5'-deoxyadenosine + protoporphyrinogen(2-) + 2 L-methionine zwitterion <=> 2 S-adenosyl-L-methionine + coproporphyrinogen III(4-)  (intracellular)
   Genes: CLDAP_23350

14. S-adenosyl-L-methionine:cobalt-factor-II C20-methyltransferase, EC 2.1.1.151
   H(+) + S-adenosyl-L-homocysteine + cobalt-factor III <=> S-adenosyl-L-methionine + cobalt-sirohydrochlorin  (intracellular)
   Genes: CLDAP_23890

15. R05809, EC 2.1.1.131
   S-adenosyl-L-homocysteine + cobalt-precorrin 4 <=> S-adenosyl-L-methionine + cobalt-precorrin 3  (intracellular)
   Genes: CLDAP_23870

16. cobalt-precorrin-4 methyltransferase, EC 2.1.1.133
   H(+) + S-adenosyl-L-homocysteine + cobalt-precorrin 5 <=> S-adenosyl-L-methionine + cobalt-precorrin 4  (intracellular)
   Genes: CLDAP_23880

17. S-adenosyl-L-methionine:precorrin-4 C20-methyltransferase, EC 2.1.1.130
   H(+) + precorrin-3A(7-) + S-adenosyl-L-homocysteine <=> S-adenosyl-L-methionine + dihydrosirohydrochlorin  (intracellular)
   Genes: CLDAP_23890

18. S-adenosyl-L-methionine:precorrin-3B C17-methyltransferase, EC 2.1.1.131
   2 H(+) + precorrin-4(8-) + S-adenosyl-L-homocysteine <=> precorrin-3B(7-) + S-adenosyl-L-methionine  (intracellular)
   Genes: CLDAP_23870

19. S-adenosyl-L-methionine:precorrin-4 C11 methyltransferase, EC 2.1.1.133
   H(+) + precorrin-5(8-) + S-adenosyl-L-homocysteine <=> precorrin-4(8-) + S-adenosyl-L-methionine  (intracellular)
   Genes: CLDAP_23880

20. S-Adenosyl-L-methionine:1-precorrin-6Y C5,15-methyltransferase (C-12-decarboxylating), EC 2.1.1.132
   2 H(+) + CO(2) + precorrin-8X(7-) + 2 S-adenosyl-L-homocysteine <=> 2 S-adenosyl-L-methionine + precorrin-6B  (intracellular)
   Genes: CLDAP_23900

21. S-adenosyl-L-methionine:cobalt-precorrin-5B (C1)-methyltransferase, EC 2.1.1.195
   2 H(+) + S-adenosyl-L-homocysteine + cobalt-precorrin-6A <=> S-adenosyl-L-methionine + Cobalt-precorrin 5B  (intracellular)
   Genes: CLDAP_23910

22. cobalt-precorrin 5A acylhydrolase, EC 3.7.1.12
   H(+) + acetaldehyde + Cobalt-precorrin 5B <=> 2 H(+) + H2O + cobalt-precorrin 5  (intracellular)
   Genes: CLDAP_23870

23. sirohydrochlorin cobalt-lyase, EC 4.99.1.3
   H(+) + cobalt-sirohydrochlorin <=> Co(2+) + sirohydrochlorin  (intracellular)
   Genes: CLDAP_23930

24. hydrogenobyrinic-acid-a,c-diamide:cobalt cobalt-ligase (ADP-forming), EC 6.6.1.2
   H2O + ATP + Co(2+) + hydrogenobyrinate a,c-diamide <=> 3 H(+) + ADP + phosphate + cob(II)yrinic acid a,c diamide(4-)  (intracellular)
   Genes: CLDAP_16580

25. cobyrinate:L-glutamine amido-ligase (ADP-forming), EC 6.3.5.11
   2 H(+) + 2 ADP + 2 L-glutamate + 2 phosphate + cob(II)yrinic acid a,c diamide(4-) <=> cob(II)yrinate(6-) + 2 H2O + 2 ATP + 2 L-glutamine zwitterion  (intracellular)
   Genes: CLDAP_16560

26. R05814, EC 5.4.1.2
   cob(II)yrinate(6-) <=> cobalt-precorrin-8X  (intracellular)
   Genes: CLDAP_23920

27. R05224, EC 6.3.5.9
   2 H2O + 2 ATP + 2 L-glutamine zwitterion + hydrogenobyrinate <=> 2 H(+) + 2 ADP + 2 L-glutamate + 2 phosphate + hydrogenobyrinate a,c-diamide  (intracellular)
   Genes: CLDAP_16560

28. Uroporphyrinogen-III carboxy-lyase, EC 4.1.1.37
   4 H(+) + uroporphyrinogen III(8-) <=> 4 CO(2) + coproporphyrinogen III(4-)  (intracellular)
   Genes: CLDAP_04880 or CLDAP_18360 or CLDAP_19130

29. Uroporphyrinogen I carboxy-lyase, EC 4.1.1.37
   4 H(+) + uroporphyrinogen I <=> 4 CO(2) + coproporphyrinogen I  (intracellular)
   Genes: CLDAP_04880 or CLDAP_18360 or CLDAP_19130

30. Coproporphyrinogen:oxygen oxidoreductase(decarboxylating), EC 1.3.3.3
   2 H(+) + dioxygen + coproporphyrinogen III(4-) <=> 2 CO(2) + 2 H2O + protoporphyrinogen(2-)  (intracellular)
   Genes: CLDAP_23350

31. protoporphyrinogen-IX:oxygen oxidoreductase, EC 1.3.3.4
   3 hydrogen peroxide + Protoporphyrin <=> protoporphyrinogen(2-) + 3 dioxygen  (intracellular)
   Genes: CLDAP_19150

32. protoporphyrinogen IX:menaquinone oxidoreductase, EC 1.3.5.3
   Protoporphyrin + 3 Menaquinol <=> protoporphyrinogen(2-) + 3 Menaquinone  (intracellular)
   Genes: CLDAP_19150

33. Hydroxymethylbilane hydro-lyase(cyclizing), EC 4.2.1.75
   H2O + uroporphyrinogen III(8-) <=> preuroporphyrinogen(8-)  (intracellular)
   Genes: CLDAP_19110

34. porphobilinogen:(4-[2-carboxyethyl]-3-[carboxymethyl]pyrrol-2-yl)methyltransferase (hydrolysing), EC 2.5.1.61, 4.2.1.24, 4.3.1.8
   H2O + 4 porphobilinogen(1-) <=> 4 NH4(+) + preuroporphyrinogen(8-)  (intracellular)
   Genes: CLDAP_19100

35. Magnesium-protoporphyrin IX chelatase, EC 6.6.1.1
   H2O + ATP + Mg(2+) + Protoporphyrin <=> 3 H(+) + ADP + phosphate + Mg-protoporphyrin  (intracellular)
   Genes: CLDAP_23640

36. 5-aminolevulinate hydro-lyase (adding 5-aminolevulinate and cyclizing; porphobilinogen-forming), EC 4.2.1.24
   H(+) + 2 H2O + porphobilinogen(1-) <=> 2 5-aminolevulinate  (intracellular)
   Genes: CLDAP_19120

37. Precorrin 8X 11,12-methylmutase, EC 5.4.1.2
   H(+) + precorrin-8X(7-) <=> hydrogenobyrinate  (intracellular)
   Genes: CLDAP_23920

38. ATP:cob(I)yrinic acid-a,c-diamide Cobeta-adenosyltransferase, EC 2.5.1.17
   H(+) + ATP + Cob(I)yrinate a,c diamide <=> adenosylcob(III)yrinate a,c-diamide + triphosphate(4-)  (intracellular)
   Genes: CLDAP_16570

39. ATP:cobinamide Cobeta-adenosyltransferase, EC 2.5.1.17
   H(+) + cob(I)inamide + ATP <=> triphosphate(4-) + adenosylcobinamide  (intracellular)
   Genes: CLDAP_16570

40. R05221, EC 2.7.1.156
   H(+) + ADP + adenosylcobinamide phosphate(1-) <=> ATP + adenosylcobinamide  (intracellular)
   Genes: CLDAP_13470

41. R06558, EC 2.7.1.156
   H(+) + GTP + adenosylcobinamide <=> H(+) + GDP(2-) + adenosylcobinamide phosphate(1-)  (intracellular)
   Genes: CLDAP_13470

42. adenosylcobyric acid:(R)-1-aminopropan-2-yl phosphate ligase, EC 6.3.1.10
   H(+) + ADP + adenosylcobinamide phosphate(1-) + phosphate <=> (R)-1-ammoniopropan-2-yl phosphate(1-) + ATP + adenosylcobyrate  (intracellular)
   Genes: CLDAP_23840

43. adenosylcobyric acid:(R)-1-aminopropan-2-ol ligase (ADP-forming), EC 6.3.1.10
   H(+) + adenosylcobinamide + ADP + phosphate <=> (2R)-2-hydroxypropylammonium + ATP + adenosylcobyrate  (intracellular)
   Genes: CLDAP_23840

44. adenosylcobinamide amidohydrolase, EC 3.5.1.90
   H2O + adenosylcobinamide <=> (2R)-2-hydroxypropylammonium + adenosylcobyrate  (intracellular)
   Genes: CLDAP_23840

45. Nicotinate-nucleotide:dimethylbenzimidazole phospho-D-ribosyltransferase, EC 2.4.2.21
   H(+) + alpha-ribazole 5'-phosphate(2-) + nicotinate <=> 5,6-dimethylbenzimidazole + nicotinate beta-D-ribonucleotide  (intracellular)
   Genes: CLDAP_17470

Genes: CLDAP_23350, CLDAP_10550, CLDAP_19080, CLDAP_30140, CLDAP_23640, CLDAP_19150, CLDAP_04880, CLDAP_18360, CLDAP_19130, CLDAP_19110, CLDAP_18770, CLDAP_23860, CLDAP_19100, CLDAP_19120, CLDAP_19140, CLDAP_37580, CLDAP_19090, CLDAP_17380, CLDAP_18780, CLDAP_23930, CLDAP_23890, CLDAP_23870, CLDAP_23880, CLDAP_23920, CLDAP_16560, CLDAP_16580, CLDAP_16570, CLDAP_13470, CLDAP_35950, CLDAP_17470, CLDAP_40460, CLDAP_23840, CLDAP_23900, CLDAP_23910